workspaceFinalTests12thSep (franciscozorrilla/Chalmers-iGEM2018): Beta oxidation of odd-chain fatty acids (mitochondrial)
Organism: an organism or community that the file does not name
38 reactions and 11 genes.

1. Medium-Chain Acyl Coenzyme A Dehydrogenase, EC 1.3.8.7, 1.3.8.8, 1.3.8.9, 1.3.99.-
   FAD + heneicosanoyl-CoA -> (2E)-heneicosenoyl-CoA + FADH2  (system)
   Genes: ACADVL or ACADL or ACADM or ACAD9

2. Enoyl Coenzyme A Hydratase, EC 4.2.1.17
   (2E)-heneicosenoyl-CoA + H2O -> 3-hydroxyheneicosanoyl-CoA  (system)
   Genes: HADHA or ECHS1

3. 3-Hydroxyacyl Coenzyme A Dehydrogenase, EC 1.1.1.35, 1.1.1.211
   3-hydroxyheneicosanoyl-CoA + NAD+ -> 3-oxoheneicosanoyl-CoA + H+ + NADH  (system)
   Genes: HSD17B10 or HADHA or HADH

4. Acetyl Coenzyme A C-Acyltransferase, EC 2.3.1.16, 1.1.1.211
   3-oxoheneicosanoyl-CoA + CoA -> acetyl-CoA + nonadecanoyl-CoA  (system)
   Genes: HADHA or HADHB or ACAA2

5. Medium-Chain Acyl Coenzyme A Dehydrogenase, EC 1.3.8.7, 1.3.8.8, 1.3.8.9, 1.3.99.-
   FAD + nonadecanoyl-CoA -> (2E)-nonadecenoyl-CoA + FADH2  (system)
   Genes: ACADVL or ACADL or ACADM or ACAD9

6. Enoyl Coenzyme A Hydratase, EC 4.2.1.17
   (2E)-nonadecenoyl-CoA + H2O -> 3-hydroxynonadecanoyl-CoA  (system)
   Genes: HADHA or ECHS1

7. 3-Hydroxyacyl Coenzyme A Dehydrogenase, EC 1.1.1.35, 1.1.1.211
   3-hydroxynonadecanoyl-CoA + NAD+ -> 3-oxononadecanoyl-CoA + H+ + NADH  (system)
   Genes: HSD17B10 or HADHA or HADH

8. Acetyl Coenzyme A C-Acyltransferase, EC 2.3.1.16, 1.1.1.211
   3-oxononadecanoyl-CoA + CoA -> acetyl-CoA + heptadecanoyl-CoA  (system)
   Genes: HADHA or HADHB or ACAA2

9. Medium-Chain Acyl Coenzyme A Dehydrogenase, EC 1.3.8.7, 1.3.8.8, 1.3.8.9, 1.3.99.-
   FAD + heptadecanoyl-CoA -> (2E)-heptadecenoyl-CoA + FADH2  (system)
   Genes: ACADVL or ACADL or ACADM or ACAD9

10. Enoyl Coenzyme A Hydratase, EC 4.2.1.17
   (2E)-heptadecenoyl-CoA + H2O -> 3-hydroxyheptadecanoyl-CoA  (system)
   Genes: HADHA or ECHS1

11. 3-Hydroxyacyl Coenzyme A Dehydrogenase, EC 1.1.1.35, 1.1.1.211
   3-hydroxyheptadecanoyl-CoA + NAD+ -> 3-oxoheptadecanoyl-CoA + H+ + NADH  (system)
   Genes: HSD17B10 or HADHA or HADH

12. Acetyl Coenzyme A C-Acyltransferase, EC 2.3.1.16, 1.1.1.211
   3-oxoheptadecanoyl-CoA + CoA -> acetyl-CoA + pentadecanoyl-CoA  (system)
   Genes: HADHA or HADHB or ACAA2

13. Medium-Chain Acyl Coenzyme A Dehydrogenase, EC 1.3.8.7, 1.3.8.8, 1.3.8.9, 1.3.99.-
   FAD + pentadecanoyl-CoA -> (2E)-pentadecenoyl-CoA + FADH2  (system)
   Genes: ACADVL or ACADL or ACADM or ACAD9

14. Enoyl Coenzyme A Hydratase, EC 4.2.1.17
   (2E)-pentadecenoyl-CoA + H2O -> 3-hydroxypentadecanoyl-CoA  (system)
   Genes: HADHA or ECHS1

15. 3-Hydroxyacyl Coenzyme A Dehydrogenase, EC 1.1.1.35, 1.1.1.211
   3-hydroxypentadecanoyl-CoA + NAD+ -> 3-oxopentadecanoyl-CoA + H+ + NADH  (system)
   Genes: HSD17B10 or HADHA or HADH

16. Acetyl Coenzyme A C-Acyltransferase, EC 2.3.1.16, 1.1.1.211
   3-oxopentadecanoyl-CoA + CoA -> acetyl-CoA + tridecanoyl-CoA  (system)
   Genes: HADHA or HADHB or ACAA2

17. Medium-Chain Acyl Coenzyme A Dehydrogenase, EC 1.3.8.7, 1.3.8.8, 1.3.8.9, 1.3.99.-
   FAD + tridecanoyl-CoA -> (2E)-tridecenoyl-CoA + FADH2  (system)
   Genes: ACADVL or ACADL or ACADM or ACAD9

18. Enoyl Coenzyme A Hydratase, EC 4.2.1.17
   (2E)-tridecenoyl-CoA + H2O -> 3-hydroxytridecanoyl-CoA  (system)
   Genes: HADHA or ECHS1

19. 3-Hydroxyacyl Coenzyme A Dehydrogenase, EC 1.1.1.35, 1.1.1.211
   3-hydroxytridecanoyl-CoA + NAD+ -> 3-oxotridecanoyl-CoA + H+ + NADH  (system)
   Genes: HSD17B10 or HADHA or HADH

20. Acetyl Coenzyme A C-Acyltransferase, EC 2.3.1.16, 1.1.1.211
   3-oxotridecanoyl-CoA + CoA -> acetyl-CoA + undecanoyl-CoA  (system)
   Genes: HADHA or HADHB or ACAA2

21. Medium-Chain Acyl Coenzyme A Dehydrogenase, EC 1.3.8.7, 1.3.99.-
   FAD + undecanoyl-CoA -> (2E)-undecenoyl-CoA + FADH2  (system)
   Genes: ACADM or ACAD9

22. Enoyl Coenzyme A Hydratase, EC 4.2.1.17
   (2E)-undecenoyl-CoA + H2O -> 3-hydroxyundecanoyl-CoA  (system)
   Genes: HADHA or ECHS1

23. 3-Hydroxyacyl Coenzyme A Dehydrogenase, EC 1.1.1.35, 1.1.1.211
   3-hydroxyundecanoyl-CoA + NAD+ -> 3-oxoundecanoyl-CoA + H+ + NADH  (system)
   Genes: HSD17B10 or HADHA or HADH

24. Acetyl Coenzyme A C-Acyltransferase, EC 2.3.1.16, 1.1.1.211
   3-oxoundecanoyl-CoA + CoA -> acetyl-CoA + nonanoyl-CoA  (system)
   Genes: HADHA or HADHB or ACAA2

25. Medium-Chain Acyl Coenzyme A Dehydrogenase, EC 1.3.8.7, 1.3.99.-
   FAD + nonanoyl-CoA -> (2E)-nonenoyl-CoA + FADH2  (system)
   Genes: ACADM or ACAD9

26. Enoyl Coenzyme A Hydratase, EC 4.2.1.17
   (2E)-nonenoyl-CoA + H2O -> 3-hydroxynonanoyl-CoA  (system)
   Genes: HADHA or ECHS1

27. 3-Hydroxyacyl Coenzyme A Dehydrogenase, EC 1.1.1.35, 1.1.1.211
   3-hydroxynonanoyl-CoA + NAD+ -> 3-oxononanoyl-CoA + H+ + NADH  (system)
   Genes: HSD17B10 or HADHA or HADH

28. Acetyl Coenzyme A C-Acyltransferase, EC 2.3.1.16, 1.1.1.211
   3-oxononanoyl-CoA + CoA -> acetyl-CoA + heptanoyl-CoA  (system)
   Genes: HADHA or HADHB or ACAA2

29. Medium-Chain Acyl Coenzyme A Dehydrogenase, EC 1.3.8.7, 1.3.99.-
   FAD + heptanoyl-CoA -> (2E)-heptenoyl-CoA + FADH2  (system)
   Genes: ACADM or ACAD9

30. Enoyl Coenzyme A Hydratase, EC 4.2.1.17
   (2E)-heptenoyl-CoA + H2O -> 3-hydroxyheptanoyl-CoA  (system)
   Genes: HADHA or ECHS1

31. 3-Hydroxyacyl Coenzyme A Dehydrogenase, EC 1.1.1.35, 1.1.1.211
   3-hydroxyheptanoyl-CoA + NAD+ -> 3-oxoheptanoyl-CoA + H+ + NADH  (system)
   Genes: HSD17B10 or HADHA or HADH

32. Acetyl Coenzyme A C-Acyltransferase, EC 2.3.1.16, 1.1.1.211
   3-oxoheptanoyl-CoA + CoA -> acetyl-CoA + pentanoyl-CoA  (system)
   Genes: HADHA or HADHB or ACAA2

33. 2-Methyl-Branched-Chain-Enoyl Coenzyme A Reductase, EC 1.3.8.5
   FAD + pentanoyl-CoA -> (2E)-pentenoyl-CoA + FADH2  (system)
   Genes: ACADSB

34. Enoyl Coenzyme A Hydratase, EC 4.2.1.17
   (2E)-pentenoyl-CoA + H2O -> 3-hydroxypentanoyl-CoA  (system)
   Genes: HADHA or ECHS1

35. 3-Hydroxyacyl Coenzyme A Dehydrogenase, EC 1.1.1.35, 1.1.1.211
   3-hydroxypentanoyl-CoA + NAD+ -> 3-oxopentanoyl-CoA + H+ + NADH  (system)
   Genes: HSD17B10 or HADHA or HADH

36. Acetyl Coenzyme A C-Acyltransferase, EC 2.3.1.16, 1.1.1.211
   3-oxopentanoyl-CoA + CoA -> acetyl-CoA + propanoyl-CoA  (system)
   Genes: HADHA or HADHB or ACAA2

37. HMR 3396
   (10Z)-heptadecenoyl-CoA + 7 CoA + 6 FAD + 7 H2O + 7 NAD+ -> 7 acetyl-CoA + 6 FADH2 + 7 H+ + 7 NADH + propanoyl-CoA  (system)

38. HMR 3397
   9-heptadecenoyl-CoA + 7 CoA + 6 FAD + 7 H2O + 7 NAD+ -> 7 acetyl-CoA + 6 FADH2 + 7 H+ + 7 NADH + propanoyl-CoA  (system)